Lactobacillus casei 32G (Tjmoutinho/Lactobacillus): Alanine, aspartate and glutamate metabolism
Organism: Lacticaseibacillus casei 32G
13 reactions and 16 genes.
The model file names no subsystems; reactions are grouped by the subsystem or pathway that their identifiers have in BiGG, VMH, KEGG or MetaCyc, so a group may be only a fragment of its pathway.

reaction | equation | compartment | EC | gene rule | PMID
rxn00509_c: Succinate-semialdehyde:NADP+ oxidoreductase | H2O + NADP + 4-Oxobutanoate → NADPH + Succinate + 2 H+ | cytosol | 1.2.1.16, 1.2.1.79 | 1051652_._3_._peg_._2489 | -
rxn00345_c: N-Acetyl-L-aspartate amidohydrolase | H2O + N-Acetyl-L-aspartate ⇌ Acetate + L-Aspartate | cytosol | 3.5.1.15 | 1051652_._3_._peg_._3002 | -
rxn00260_c: L-Aspartate:2-oxoglutarate aminotransferase | 2-Oxoglutarate + L-Aspartate ⇌ L-Glutamate + Oxaloacetate | cytosol | 2.6.1.1 | 1051652_._3_._peg_._1704 or 1051652_._3_._peg_._411 | -
rxn00187_c: L-Glutamate:ammonia ligase (ADP-forming) | ATP + NH3 + L-Glutamate → ADP + Phosphate + L-Glutamine + H+ | cytosol | 6.3.1.2 | 1051652_._3_._peg_._1906 | -
rxn00085_c: L-Glutamate:NADP+ oxidoreductase (transaminating) | NADP + 2 L-Glutamate ⇌ NADPH + 2-Oxoglutarate + L-Glutamine + H+ | cytosol | 1.4.1.13 | (1051652_._3_._peg_._2733 or 1051652_._3_._peg_._2734) and 1051652_._3_._peg_._2735 | -
rxn00184_c: L-Glutamate:NADP+ oxidoreductase (deaminating) | H2O + NADP + L-Glutamate ⇌ NADPH + NH3 + 2-Oxoglutarate + H+ | cytosol | 1.4.1.3, 1.4.1.4 | 1051652_._3_._peg_._687 | -
rxn01434_c: L-Citrulline:L-aspartate ligase (AMP-forming) | ATP + L-Aspartate + Citrulline ⇌ PPi + AMP + 2 H+ + L-Argininosuccinate | cytosol | 6.3.4.5 | 1051652_._3_._peg_._3121 | -
rxn00802_c: 2-(Nomega-L-arginino)succinate arginine-lyase (fumarate-forming) | L-Argininosuccinate ⇌ L-Arginine + Fumarate | cytosol | 4.3.2.1 | 1051652_._3_._peg_._3122 | -
rxn00347_c: L-Aspartate ammonia-lyase | L-Aspartate ⇌ NH3 + Fumarate | cytosol | 3.5.1.38, 4.3.1.1 | 1051652_._3_._peg_._3165 | -
rxn00508_c: Succinate-semialdehyde:NAD+ oxidoreductase | H2O + NAD + 4-Oxobutanoate → NADH + Succinate + 2 H+ | cytosol | 1.2.1.16, 1.2.1.24 | 1051652_._3_._peg_._2489 | -
rxn00113_c: Carbon-dioxide:ammonia ligase (ADP-forming,carbamate-phosphorylating) | H2O + 2 ATP + CO2 + NH3 ⇌ 2 ADP + Phosphate + 3 H+ + Carbamoylphosphate | cytosol | 6.3.4.16, 6.3.4.16- | 1051652_._3_._peg_._2751 | -
rxn00278_c: L-Alanine:NAD+ oxidoreductase (deaminating) | H2O + NAD + L-Alanine ⇌ NADH + NH3 + Pyruvate + H+ | cytosol | 1.4.1.1 | 1051652_._3_._peg_._2388 or 1051652_._3_._peg_._2389 | -
rxn00342_c: L-Asparagine amidohydrolase | H2O + L-Asparagine → NH3 + L-Aspartate | cytosol | 3.5.1.1, 3.5.1.38 | 1051652_._3_._peg_._2463 | -